One subsystem of Path2Models BMID000000140242, a genome-scale metabolic model of Treponema primitia (strain ATCC BAA-887 / DSM 12427 / ZAS-2): 13 reactions and 17 genes.
The model assigns no subsystems; reactions are grouped by the KEGG pathway of their KEGG reaction, so a group may be only a fragment of its pathway. Arrows are two-way because the pipeline did not curate directions.

1. O3-acetyl-L-serine:hydrogen-sulfide 2-amino-2-carboxyethyltransferase, EC 2.5.1.47, 2.5.1.49, 2.5.1.65, 4.2.99.8
   acetate + L-cysteine zwitterion <-> O-acetyl-L-serine zwitterion + hydrogen sulfide  (intracellular)
   Genes: TREPR_3713 or TREPR_3753 or MetaCyc_GH5L_393_MONOMER or MetaCyc_GH5L_430_MONOMER
   KEGG R00897

2. acetyl-CoA:L-serine O-acetyltransferase, EC 2.3.1.30
   CoA + O-acetyl-L-serine zwitterion <-> acetyl-CoA(4-) + L-serine  (intracellular)
   Genes: TREPR_3600 or TREPR_3719 or MetaCyc_GH5L_533_MONOMER
   KEGG R00586

3. hydrogen-sulfide:acceptor oxidoreductase, EC 1.8.99.1
   3 H2O + hydrogen sulfide + an oxidized electron acceptor <-> 6 H(+) + AH2 + HSO(3)(-)  (intracellular)
   Genes: MetaCyc_GH5L_2330_MONOMER or MetaCyc_GH5L_2331_MONOMER or MetaCyc_GH5L_2332_MONOMER
   KEGG R00861

4. adenosine 3',5'-bisphosphate,sulfite:oxidized-thioredoxin oxidoreductase (3'-phosphoadenosine-5'-phosphosulfate -forming), EC 1.8.4.8
   H(+) + thioredoxin disulfide + adenosine 3',5'-bisphosphate + HSO(3)(-) <-> thioredoxin + 3'-phosphoadenosine-5'-phosphosulfate  (intracellular)
   Genes: TREPR_0251 or MetaCyc_GH5L_2330_MONOMER or MetaCyc_GH5L_2331_MONOMER or MetaCyc_GH5L_2332_MONOMER
   KEGG R02021

5. ATP:adenylylsulfate 3'-phosphotransferase, EC 2.7.1.25
   H(+) + 3'-phosphoadenosine-5'-phosphosulfate + ADP <-> adenosine 5'-phosphosulfate + ATP  (intracellular)
   Genes: TREPR_0249 or MetaCyc_GH5L_28_MONOMER
   KEGG R00509

6. ATP:sulfate adenylyltransferase, EC 2.7.7.4
   H(+) + ATP + sulfate <-> diphosphate(3-) + adenosine 5'-phosphosulfate  (intracellular)
   Genes: TREPR_0249 or TREPR_0250 or MetaCyc_GH5L_27_MONOMER or MetaCyc_GH5L_28_MONOMER
   KEGG R00529

7. 3'-Phospho-5'-adenylyl sulfate 3'-phosphohydrolase, EC 3.1.3.7
   H2O + 3'-phosphoadenosine-5'-phosphosulfate <-> adenosine 5'-phosphosulfate + phosphate  (intracellular)
   Genes: TREPR_0249
   KEGG R00508

8. ADP:sulfate adenylyltransferase, EC 2.7.7.5
   H(+) + sulfate + ADP <-> adenosine 5'-phosphosulfate + phosphate  (intracellular)
   Genes: TREPR_0249 or TREPR_0250
   KEGG R00530

9. Adenylylsulfate sulfohydrolase, EC 3.6.2.1
   H2O + adenosine 5'-phosphosulfate <-> 2 H(+) + AMP + sulfate  (intracellular)
   Genes: TREPR_0249 or TREPR_0250
   KEGG R00531

10. AMP,sulfite:glutathione-disulfide oxidoreductase (adenosine-5'-phosphosulfate-forming), EC 1.8.4.9
   H(+) + AMP + glutathione disulfide(2-) + HSO(3)(-) <-> adenosine 5'-phosphosulfate + 2 glutathione  (intracellular)
   Genes: MetaCyc_GH5L_26_MONOMER
   KEGG R05717

11. Hydrogen-sulfide:ferredoxin oxidoreductase, EC 1.8.7.1
   8 H(+) + 3 reduced ferredoxin + HSO(3)(-) <-> 3 oxidized ferredoxin + 3 H2O + hydrogen sulfide  (intracellular)
   Genes: MetaCyc_GH5L_2330_MONOMER or MetaCyc_GH5L_2331_MONOMER or MetaCyc_GH5L_2332_MONOMER
   KEGG R00859

12. hydrogen-sulfide:NADP+ oxidoreductase, EC 1.8.1.2, 1.8.2.2
   3 H2O + 3 NADP(+) + hydrogen sulfide <-> 3 H(+) + 3 NADPH + HSO(3)(-)  (intracellular)
   Genes: MetaCyc_GH5L_2330_MONOMER or MetaCyc_GH5L_2331_MONOMER or MetaCyc_GH5L_2332_MONOMER
   KEGG R00858

13. Succinyl-CoA:L-homoserine O-succinyltransferase, EC 2.3.1.46
   CoA + O-succinyl-L-homoserinate(1-) <-> L-homoserine zwitterion + succinyl-CoA(5-)  (intracellular)
   Genes: TREPR_0373
   KEGG R01777

Genes: TREPR_0249, TREPR_0250, MetaCyc_GH5L_27_MONOMER, MetaCyc_GH5L_28_MONOMER, TREPR_3713, TREPR_3753, MetaCyc_GH5L_393_MONOMER, MetaCyc_GH5L_430_MONOMER, TREPR_3600, TREPR_3719, MetaCyc_GH5L_533_MONOMER, TREPR_0373, TREPR_0251, MetaCyc_GH5L_2330_MONOMER, MetaCyc_GH5L_2331_MONOMER, MetaCyc_GH5L_2332_MONOMER, MetaCyc_GH5L_26_MONOMER

Subsystem: Sulfur metabolism